One subsystem of gapfilled_cpd15540_c0 (C-CoMP-STC/GEM-mit1002), a genome-scale metabolic model of an organism or community that the file does not name: 11 reactions and 9 genes.
The model file names no subsystems; reactions are grouped by the subsystem or pathway that their identifiers have in BiGG, VMH, KEGG or MetaCyc, so a group may be only a fragment of its pathway.

- H2O + MurNAc 6-phosphate <=> H+ + D-Lactate + N-Acetyl-D-glucosamine 6-phosphate in the cytosol. N-acetylmuramate 6-phosphate hydro-lyase (N-acetyl-D-glucosamine 6-phosphate forming) (EC 4.2.1.126), encoded by 526.
- H2O + N-Acetyl-D-glucosamine 6-phosphate <=> Acetate + D-Glucosamine phosphate in the cytosol. N-Acetyl-D-glucosamine-6-phosphate amidohydrolase (EC 3.5.1.25), encoded by 887.
- D-Glucosamine1-phosphate <=> D-Glucosamine phosphate in the cytosol. D-Glucosamine 1-phosphate 1,6-phosphomutase (EC 5.4.2.10), encoded by 1790.
- ATP + GLUM <=> ADP + H+ + D-Glucosamine phosphate in the cytosol. ATP:D-glucosamine 6-phosphotransferase (EC 2.7.1.1, 2.7.1.8), no gene assigned.
- ATP + N-Acetyl-D-glucosamine <=> ADP + H+ + N-Acetyl-D-glucosamine 6-phosphate in the cytosol. ATP:N-acetyl-D-glucosamine 6-phosphotransferase (EC 2.7.1.59), no gene assigned.
- H2O + Phosphoenolpyruvate + N-Acetyl-D-mannosamine => Phosphate + Neu5Ac in the cytosol. phosphoenolpyruvate:N-acetyl-D-mannosamine C-(1-carboxyvinyl)transferase (phosphate-hydrolysing, 2-carboxy-2-oxoethyl-forming) (EC 2.5.1.56, 4.1.3.19), encoded by 1045.
- NADP + UDP-MurNAc <=> NADPH + H+ + UDP-N-acetylglucosamine enolpyruvate in the cytosol. UDP-N-acetylmuramate:NADP+ oxidoreductase (EC 1.1.1.158, 1.3.1.98), encoded by 3424.
- H2O + Chitobiose => 2 N-Acetyl-D-glucosamine in the cytosol. chitobiose N-acetylglucosaminohydrolase (EC 3.2.1.52), encoded by 1578 or 523.
- Acetyl-CoA + D-Glucosamine1-phosphate => CoA + H+ + N-Acetyl-D-glucosamine1-phosphate in the cytosol. Acetyl-CoA:D-glucosamine-1-phosphate N-acetyltransferase (EC 2.3.1.157), encoded by 3778 and 3778.
- UTP + N-Acetyl-D-glucosamine1-phosphate => PPi + UDP-N-acetylglucosamine in the cytosol. UTP:N-acetyl-alpha-D-glucosamine-1-phosphate uridylyltransferase (EC 2.7.7.23), encoded by 3778 and 3778.
- UDP-N-acetylglucosamine + Phosphoenolpyruvate => Phosphate + UDP-N-acetylglucosamine enolpyruvate in the cytosol. Phosphoenolpyruvate:UDP-N-acetyl-D-glucosamine 1-carboxyvinyl-transferase (EC 2.5.1.7), encoded by 820.

Subsystem: Amino sugar and nucleotide sugar metabolism